Pyruvate metabolism in Lacticaseibacillus rhamnosus R0011
Subsystem of Lactobacillus rhamnosus R0011 (Tjmoutinho/Lactobacillus), a genome-scale metabolic model of Lacticaseibacillus rhamnosus R0011. It holds 10 reactions and 19 genes.
The model file names no subsystems; reactions are grouped by the subsystem or pathway that their identifiers have in BiGG, VMH, KEGG or MetaCyc, so a group may be only a fragment of its pathway.

reaction | equation | compartment | EC | gene rule | PMID
rxn00146_c: (R)-Lactate:ferricytochrome-c 2-oxidoreductase | 2 Cytochrome c3+ + D-Lactate <-> Pyruvate + 2 H+ + 2 Cytochrome c2+ | cytosol | 1.1.2.4 | 880592_._5_._peg_._1534 or 880592_._5_._peg_._2661 | -
rxn00152_c: Pyruvate:oxygen 2-oxidoreductase (phosphorylating) | O2 + Phosphate + Pyruvate + H+ -> CO2 + H2O2 + Acetylphosphate | cytosol | 1.2.3.3 | 880592_._5_._peg_._2645 or 880592_._5_._peg_._923 | -
rxn00500_c: (R)-Lactate:NAD+ oxidoreductase | NAD + D-Lactate <-> NADH + Pyruvate + H+ | cytosol | 1.1.1.28 | (880592_._5_._peg_._1534 or 880592_._5_._peg_._2661) or (880592_._5_._peg_._1534 or 880592_._5_._peg_._2661) | -
rxn00145_c: (S)-Lactate:ferricytochrome-c 2-oxidoreductase | 2 Cytochrome c3+ + L-Lactate <-> Pyruvate + 2 H+ + 2 Cytochrome c2+ | cytosol | 1.1.2.3 | 880592_._5_._peg_._1060 or 880592_._5_._peg_._1937 or 880592_._5_._peg_._441 or 880592_._5_._peg_._985 | -
rxn00151_c: ATP:pyruvate,phosphate phosphotransferase | ATP + Phosphate + Pyruvate <-> PPi + AMP + Phosphoenolpyruvate + 2 H+ | cytosol | 2.7.9.1 | 880592_._5_._peg_._2204 | -
rxn00157_c: Acetyl-CoA:formate C-acetyltransferase | Acetyl-CoA + Formate <-> CoA + Pyruvate | cytosol | 2.3.1.54 | 880592_._5_._peg_._540 or 880592_._5_._peg_._541 | -
rxn00162_c: oxaloacetate carboxy-lyase (pyruvate-forming) | Oxaloacetate + H+ -> CO2 + Pyruvate | cytosol | 1.1.1.38, 1.1.1.40, 4.1.1.112 | 880592_._5_._peg_._2399 or 880592_._5_._peg_._2408 or 880592_._5_._peg_._2407 or 880592_._5_._peg_._619 | -
rxn00159_c: (S)-malate:NAD+ oxidoreductase (decarboxylating) | NAD + L-Malate -> NADH + CO2 + Pyruvate | cytosol | 1.1.1.38, 1.1.1.39 | 880592_._5_._peg_._2048 | -
rxn00161_c: (S)-Malate:NADP+ oxidoreductase(oxaloacetate-decarboxylating) | NADP + L-Malate -> NADPH + CO2 + Pyruvate | cytosol | 1.1.1.40 | 880592_._5_._peg_._1335 | -
rxn00542_c: (S)-lactate acetaldehyde-lyase (formate-forming) | L-Lactate <-> Formate + Acetaldehyde | cytosol | 4.1.2.36 | 880592_._5_._peg_._1392 or 880592_._5_._peg_._1678 | -

Genes: 880592_._5_._peg_._2645, 880592_._5_._peg_._923, 880592_._5_._peg_._1534, 880592_._5_._peg_._2661, 880592_._5_._peg_._2399, 880592_._5_._peg_._2408, 880592_._5_._peg_._2407, 880592_._5_._peg_._619, 880592_._5_._peg_._1060, 880592_._5_._peg_._1937, 880592_._5_._peg_._441, 880592_._5_._peg_._985, 880592_._5_._peg_._2204, 880592_._5_._peg_._2048, 880592_._5_._peg_._1335, 880592_._5_._peg_._1392, 880592_._5_._peg_._1678, 880592_._5_._peg_._540, 880592_._5_._peg_._541